Linoleic acid metabolism in Sinorhizobium meliloti (strain AK83)
Subsystem of Path2Models BMID000000140734, a genome-scale metabolic model of Sinorhizobium meliloti (strain AK83). It holds 1 reaction and 2 genes.
The model assigns no subsystems; reactions are grouped by the KEGG pathway of their KEGG reaction, so a group may be only a fragment of its pathway. Arrows are two-way because the pipeline did not curate directions.

reaction | equation | compartment | EC | gene rule | PMID
MNXR60361_i: Linoleoyl-CoA,hydrogen-donor:oxygen oxidoreductase | 2 H2O + gamma-linolenate + an oxidized electron acceptor ⇌ AH2 + linoleate + dioxygen | intracellular | 1.14.19.-, 1.14.19.3 | MetaCyc_GJDT_5498_MONOMER or MetaCyc_GJDT_5198_MONOMER | -